One subsystem of PlantCoreMetabolism v2.0.0 (cropsinsilico/tissue-specific-FBA-models), a genome-scale metabolic model of an organism or community that the file does not name: 4 reactions.

1. OROPRIBTRANS-RXN:Orotate phosphoribosyltransferase, EC 2.4.2.10
   0.35 H+ + Orotate + 0.2 aPRPP + 0.8 PRPP -> 0.55 PPi + OROTIDINE-5-PHOSPHATE + 0.45 bPPI  (plastid)

2. OROTPDECARB-RXN:Orotidine-5'-phosphate decarboxylase, EC 4.1.1.23
   OROTIDINE-5-PHOSPHATE + H+ -> CARBON-DIOXIDE + UMP  (plastid)

3. ASPCARBTRANS-RXN:Aspartate carbamoyltransferase, EC 2.1.3.2
   L-ASPARTATE + CARBAMOYL-P -> CARBAMYUL-L-ASPARTATE + Pi + H+  (plastid)

4. DIHYDROOROT-RXN:Dihydroorotase, EC 3.5.2.3
   CARBAMYUL-L-ASPARTATE + H+ -> H2O + DI-H-OROTATE  (plastid)

Subsystem: uridine-5'-phosphatebiosynthesis